One subsystem of AGORA2 Staphylococcus aureus M1068, a genome-scale metabolic model of Staphylococcus aureus M1068, version 2.01: 5 reactions and 5 genes.

reaction | equation | compartment | EC | gene rule | PMID
Hydroxymethylglutaryl CoA synthase | CoA + H+ + Hydroxymethylglutaryl-CoA <=> Acetoacetyl-CoA + Acetyl-CoA + H2O | cytosol | 2.3.3.10 | WW1_RS16440 | -
Mevalonate Kinase (ATP) Cytosol | ATP + (R)-mevalonate => (R)-5-phosphonatomevalonate(3-) + ADP + H+ | cytosol | - | WW1_RS06655 | -
Phosphomevalonate Kinase, Cytosol | (R)-5-phosphonatomevalonate(3-) + ATP => (R)-5-Diphosphomevalonate + ADP | cytosol | - | WW1_RS06665 | -
Diphosphomevalonate Decarboxylase, Cytosol | (R)-5-Diphosphomevalonate + ATP => ADP + CO2 + Isopentenyl diphosphate + phosphate | cytosol | - | WW1_RS06660 | -
Isopentenyl-Diphosphate D-Isomerase | Isopentenyl diphosphate <=> Dimethylallyl diphosphate | cytosol | 5.3.3.2 | WW1_RS15450 | -

Subsystem: Squalene and cholesterol synthesis